Pathway: Biosynthesis of amino acids - Halopiger xanaduensis
KEGG pathway hxa01230
Organism: Halopiger xanaduensis (Prokaryotes > Archaea > Methanobacteriota > Halopiger)
The steps and any description are KEGG's general ones. This genome's genes are matched to them by orthology.
Class: Pathway map

This map presents a modular architecture of the biosynthesis pathways of twenty amino acids, which may be viewed as consisting of the core part and its extensions. The core part is the KEGG module for conversion of three-carbon compounds from glyceraldehyde-3P to pyruvate, together with the pathways around serine and glycine. This KEGG module is the most conserved one in the KEGG MODULE database and is found in almost all the completely sequenced genomes. The extensions are the pathways containing the reaction modules RM001, RM033, RM032, and RM002 for biosynthesis of branched-chain amino acids (left) and basic amino acids (bottom), and the pathways for biosynthesis of histidine and aromatic amino acids (top right). It is interesting to note that the so-called essential amino acids that cannot be synthesized in human and other organisms generally appear in these extensions. Furthermore, the bottom extension of basic amino acids appears to be most divergent containing multiple pathways for lysine biosynthesis and multiple gene sets for arginine biosynthesis.

Valine/isoleucine biosynthesis, pyruvate => valine / 2-oxobutanoate => isoleucine (module M00019, complete in this genome)
(1) Pyruvate => (S)-2-Acetolactate. (S)-2-Acetolactate + CO2 <=> 2 Pyruvate (R00226, EC 2.2.1.6). Catalysed by acetolactate synthase I/II/III large subunit: Halxa_0395, Halxa_2392; acetolactate synthase I/III small subunit: Halxa_2393.
(2) (S)-2-Acetolactate <=> 3-Hydroxy-3-methyl-2-oxobutanoic acid (R05071, EC 1.1.1.86). Catalysed by ketol-acid reductoisomerase: Halxa_2394.
(3) 3-Hydroxy-3-methyl-2-oxobutanoic acid => (R)-2,3-Dihydroxy-3-methylbutanoate. (R)-2,3-Dihydroxy-3-methylbutanoate + NADP+ <=> 3-Hydroxy-3-methyl-2-oxobutanoic acid + NADPH + H+ (R04440, EC 1.1.1.86). Catalysed by ketol-acid reductoisomerase: Halxa_2394.
* Alternative to steps 2-3: (S)-2-Acetolactate => (R)-2,3-Dihydroxy-3-methylbutanoate. (R)-2,3-Dihydroxy-3-methylbutanoate + NADP+ <=> (S)-2-Acetolactate + NADPH + H+ (R04439, EC 1.1.1.86). Catalysed by ketol-acid reductoisomerase: Halxa_2394.
(4) (R)-2,3-Dihydroxy-3-methylbutanoate => 3-Methyl-2-oxobutanoic acid. (R)-2,3-Dihydroxy-3-methylbutanoate <=> 3-Methyl-2-oxobutanoic acid + H2O (R04441, EC 4.2.1.9). Catalysed by dihydroxy-acid dehydratase: Halxa_2719.
(5) 3-Methyl-2-oxobutanoic acid <=> L-Valine. L-Valine + 2-Oxoglutarate <=> 3-Methyl-2-oxobutanoic acid + L-Glutamate (R01214, EC 2.6.1.42). Catalysed by branched-chain amino acid aminotransferase: Halxa_2280, Halxa_3973.
(6) New starting compound: 2-Oxobutanoate => (S)-2-Aceto-2-hydroxybutanoate. Pyruvate + 2-Oxobutanoate <=> (S)-2-Aceto-2-hydroxybutanoate + CO2 (R08648, EC 2.2.1.6). Catalysed by acetolactate synthase I/II/III large subunit: Halxa_0395, Halxa_2392; acetolactate synthase I/III small subunit: Halxa_2393.
(7) (S)-2-Aceto-2-hydroxybutanoate <=> (R)-3-Hydroxy-3-methyl-2-oxopentanoate (R05069, EC 1.1.1.86). Catalysed by ketol-acid reductoisomerase: Halxa_2394.
(8) (R)-3-Hydroxy-3-methyl-2-oxopentanoate => (R)-2,3-Dihydroxy-3-methylpentanoate. (R)-2,3-Dihydroxy-3-methylpentanoate + NADP+ <=> (R)-3-Hydroxy-3-methyl-2-oxopentanoate + NADPH + H+ (R05068, EC 1.1.1.86). Catalysed by ketol-acid reductoisomerase: Halxa_2394.
(9) (R)-2,3-Dihydroxy-3-methylpentanoate => (S)-3-Methyl-2-oxopentanoic acid. (R)-2,3-Dihydroxy-3-methylpentanoate <=> (S)-3-Methyl-2-oxopentanoic acid + H2O (R05070, EC 4.2.1.9). Catalysed by dihydroxy-acid dehydratase: Halxa_2719.
(10) (S)-3-Methyl-2-oxopentanoic acid <=> L-Isoleucine. L-Isoleucine + 2-Oxoglutarate <=> (S)-3-Methyl-2-oxopentanoic acid + L-Glutamate (R02199, EC 2.6.1.42). Catalysed by branched-chain amino acid aminotransferase: Halxa_2280, Halxa_3973.

Histidine biosynthesis, PRPP => histidine (module M00026, complete in this genome)
(1) 5-Phospho-alpha-D-ribose 1-diphosphate => 1-(5-Phospho-D-ribosyl)-ATP. 1-(5-Phospho-D-ribosyl)-ATP + Diphosphate <=> ATP + 5-Phospho-alpha-D-ribose 1-diphosphate (R01071, EC 2.4.2.17). Catalysed by ATP phosphoribosyltransferase: Halxa_1257.
(2) 1-(5-Phospho-D-ribosyl)-ATP => Phosphoribosyl-AMP. 1-(5-Phospho-D-ribosyl)-ATP + H2O <=> Phosphoribosyl-AMP + Diphosphate (R04035, EC 3.6.1.31). Catalysed by phosphoribosyl-ATP pyrophosphohydrolase: Halxa_3425.
(3) Phosphoribosyl-AMP => 5-(5-Phospho-D-ribosylaminoformimino)-1-(5-phosphoribosyl)-imidazole-4-carboxamide. Phosphoribosyl-AMP + H2O <=> 5-(5-Phospho-D-ribosylaminoformimino)-1-(5-phosphoribosyl)-imidazole-4-carboxamide (R04037, EC 3.5.4.19). Catalysed by phosphoribosyl-AMP cyclohydrolase: Halxa_1209.
(4) 5-(5-Phospho-D-ribosylaminoformimino)-1-(5-phosphoribosyl)-imidazole-4-carboxamide <=> N-(5'-Phospho-D-1'-ribulosylformimino)-5-amino-1-(5''-phospho-D-ribosyl)-4-imidazolecarboxamide (R04640, EC 5.3.1.16). Catalysed by phosphoribosylformimino-5-aminoimidazole carboxamide ribotide isomerase: Halxa_1236.
(5) N-(5'-Phospho-D-1'-ribulosylformimino)-5-amino-1-(5''-phospho-D-ribosyl)-4-imidazolecarboxamide => D-erythro-1-(Imidazol-4-yl)glycerol 3-phosphate. N-(5'-Phospho-D-1'-ribulosylformimino)-5-amino-1-(5''-phospho-D-ribosyl)-4-imidazolecarboxamide + L-Glutamine <=> D-erythro-1-(Imidazol-4-yl)glycerol 3-phosphate + 1-(5'-Phosphoribosyl)-5-amino-4-imidazolecarboxamide + L-Glutamate (R04558, EC 4.3.2.10). Catalysed by imidazole glycerol-phosphate synthase subunit HisF: Halxa_3307; imidazole glycerol-phosphate synthase subunit HisH: Halxa_2023.
(6) D-erythro-1-(Imidazol-4-yl)glycerol 3-phosphate => 3-(Imidazol-4-yl)-2-oxopropyl phosphate. D-erythro-1-(Imidazol-4-yl)glycerol 3-phosphate <=> 3-(Imidazol-4-yl)-2-oxopropyl phosphate + H2O (R03457, EC 4.2.1.19). Catalysed by imidazoleglycerol-phosphate dehydratase: Halxa_1175.
(7) 3-(Imidazol-4-yl)-2-oxopropyl phosphate => L-Histidinol phosphate. L-Histidinol phosphate + 2-Oxoglutarate <=> 3-(Imidazol-4-yl)-2-oxopropyl phosphate + L-Glutamate (R03243, EC 2.6.1.9). Catalysed by histidinol-phosphate aminotransferase: Halxa_2505.
(8) L-Histidinol phosphate => L-Histidinol. L-Histidinol phosphate + H2O <=> L-Histidinol + Orthophosphate (R03013, EC 3.1.3.15). Catalysed by histidinol-phosphatase (PHP family): Halxa_2824.
(9) L-Histidinol => L-Histidinal. L-Histidinol + NAD+ <=> L-Histidinal + NADH + H+ (R03012, EC 1.1.1.23). Catalysed by histidinol dehydrogenase: Halxa_3388.
(10) L-Histidinal => L-Histidine. L-Histidinal + H2O + NAD+ <=> L-Histidine + NADH + H+ (R01163, EC 1.1.1.23). Catalysed by histidinol dehydrogenase: Halxa_3388.

Glycolysis, core module involving three-carbon compounds (module M00002, complete in this genome)
(1) Glycerone phosphate <=> D-Glyceraldehyde 3-phosphate. D-Glyceraldehyde 3-phosphate <=> Glycerone phosphate (R01015, EC 5.3.1.1). Catalysed by triosephosphate isomerase (TIM): Halxa_2509.
(2) D-Glyceraldehyde 3-phosphate <=> 3-Phospho-D-glyceroyl phosphate. D-Glyceraldehyde 3-phosphate + Orthophosphate + NAD+ <=> 3-Phospho-D-glyceroyl phosphate + NADH + H+ (R01061, EC 1.2.1.12, 1.2.1.59). Catalysed by glyceraldehyde 3-phosphate dehydrogenase (phosphorylating): Halxa_1642; glyceraldehyde-3-phosphate dehydrogenase (NAD(P)+) (phosphorylating): Halxa_1641. Alternatively: D-Glyceraldehyde 3-phosphate + Orthophosphate + NADP+ <=> 3-Phospho-D-glyceroyl phosphate + NADPH + H+ (R01063, EC 1.2.1.59). Catalysed by glyceraldehyde-3-phosphate dehydrogenase (NAD(P)+) (phosphorylating): Halxa_1641.
(3) 3-Phospho-D-glyceroyl phosphate <=> 3-Phospho-D-glycerate. ATP + 3-Phospho-D-glycerate <=> ADP + 3-Phospho-D-glyceroyl phosphate (R01512, EC 2.7.2.3). Catalysed by phosphoglycerate kinase: Halxa_1643.
(4) 3-Phospho-D-glycerate <=> 2-Phospho-D-glycerate. 2-Phospho-D-glycerate <=> 3-Phospho-D-glycerate (R01518, EC 5.4.2.12). Catalysed by 2,3-bisphosphoglycerate-independent phosphoglycerate mutase: Halxa_1912.
(5) 2-Phospho-D-glycerate <=> Phosphoenolpyruvate. 2-Phospho-D-glycerate <=> Phosphoenolpyruvate + H2O (R00658, EC 4.2.1.11). Catalysed by enolase 1/2/3: Halxa_0735.
(6) Phosphoenolpyruvate => Pyruvate. ATP + Pyruvate <=> ADP + Phosphoenolpyruvate (R00200, EC 2.7.1.40). Catalysed by pyruvate kinase: Halxa_3908.

Tryptophan biosynthesis, chorismate => tryptophan (module M00023, complete in this genome)
(1) Chorismate => Anthranilate. Chorismate + Ammonia <=> Anthranilate + Pyruvate + H2O (R00985, EC 4.1.3.27). Catalysed by anthranilate synthase component I: Halxa_1086, Halxa_3971; anthranilate synthase component II: Halxa_1087, Halxa_3972. Alternatively: Chorismate + L-Glutamine <=> Anthranilate + Pyruvate + L-Glutamate (R00986, EC 4.1.3.27). Catalysed by anthranilate synthase component I: Halxa_1086, Halxa_3971; anthranilate synthase component II: Halxa_1087, Halxa_3972.
(2) Anthranilate => N-(5-Phospho-D-ribosyl)anthranilate. N-(5-Phospho-D-ribosyl)anthranilate + Diphosphate <=> Anthranilate + 5-Phospho-alpha-D-ribose 1-diphosphate (R01073, EC 2.4.2.18). Catalysed by anthranilate phosphoribosyltransferase: Halxa_1084, Halxa_1882.
(3) N-(5-Phospho-D-ribosyl)anthranilate <=> 1-(2-Carboxyphenylamino)-1-deoxy-D-ribulose 5-phosphate (R03509, EC 5.3.1.24). Catalysed by phosphoribosylanthranilate isomerase: Halxa_1085.
(4) 1-(2-Carboxyphenylamino)-1-deoxy-D-ribulose 5-phosphate => Indoleglycerol phosphate. 1-(2-Carboxyphenylamino)-1-deoxy-D-ribulose 5-phosphate <=> Indoleglycerol phosphate + CO2 + H2O (R03508, EC 4.1.1.48). Catalysed by indole-3-glycerol phosphate synthase: Halxa_4016.
(5) Indoleglycerol phosphate => L-Tryptophan. L-Serine + Indoleglycerol phosphate <=> L-Tryptophan + D-Glyceraldehyde 3-phosphate + H2O (R02722, EC 4.2.1.20). Catalysed by tryptophan synthase alpha chain: Halxa_4014; tryptophan synthase beta chain: Halxa_3729, Halxa_4015.

Threonine biosynthesis, aspartate => homoserine => threonine (module M00018, complete in this genome)
(1) L-Aspartate => 4-Phospho-L-aspartate. ATP + L-Aspartate <=> ADP + 4-Phospho-L-aspartate (R00480, EC 2.7.2.4). Catalysed by aspartate kinase: Halxa_1427.
(2) 4-Phospho-L-aspartate => L-Aspartate 4-semialdehyde. L-Aspartate 4-semialdehyde + Orthophosphate + NADP+ <=> 4-Phospho-L-aspartate + NADPH + H+ (R02291, EC 1.2.1.11). Catalysed by aspartate-semialdehyde dehydrogenase: Halxa_1109.
(3) L-Aspartate 4-semialdehyde => L-Homoserine. L-Homoserine + NAD+ <=> L-Aspartate 4-semialdehyde + NADH + H+ (R01773, EC 1.1.1.3). Catalysed by homoserine dehydrogenase: Halxa_3825. Alternatively: L-Homoserine + NADP+ <=> L-Aspartate 4-semialdehyde + NADPH + H+ (R01775, EC 1.1.1.3). Catalysed by homoserine dehydrogenase: Halxa_3825.
(4) L-Homoserine => O-Phospho-L-homoserine. ATP + L-Homoserine <=> ADP + O-Phospho-L-homoserine (R01771, EC 2.7.1.39). Catalysed by homoserine kinase: Halxa_2077.
(5) O-Phospho-L-homoserine => L-Threonine. O-Phospho-L-homoserine + H2O <=> L-Threonine + Orthophosphate (R01466, EC 4.2.3.1). Catalysed by threonine synthase: Halxa_1384, Halxa_2009, Halxa_2185, Halxa_2473.

Ornithine biosynthesis, mediated by LysW, glutamate => ornithine (module M00763, complete in this genome)
(1) L-Glutamate => LysW-L-glutamate. L-Glutamate + alpha-Aminoadipate carrier protein LysW + ATP <=> LysW-L-glutamate + ADP + Orthophosphate (R10929, EC 6.3.2.60). Catalysed by glutamate---[amino group carrier protein] ligase: Halxa_1378.
(2) LysW-L-glutamate => LysW-L-glutamyl 5-phosphate. LysW-L-glutamate + ATP <=> LysW-L-glutamyl 5-phosphate + ADP (R10930, EC 2.7.2.19). Catalysed by [amino group carrier protein]-L-2-aminoadipate/L-glutamate 6-kinase: Halxa_1380.
(3) LysW-L-glutamyl 5-phosphate => LysW-L-glutamate 5-semialdehyde. LysW-L-glutamyl 5-phosphate + NADPH + H+ <=> LysW-L-glutamate 5-semialdehyde + NADP+ + Orthophosphate (R10931, EC 1.2.1.106). Catalysed by [amino group carrier protein]-6-phospho-L-2-aminoadipate/5-phospho-L-glutamate reductase: Halxa_1379.
(4) LysW-L-glutamate 5-semialdehyde => LysW-L-ornithine. LysW-L-glutamate 5-semialdehyde + L-Glutamate <=> LysW-L-ornithine + 2-Oxoglutarate (R10932, EC 2.6.1.-). Catalysed by [amino-group carrier protein]-gamma-(L-lysyl/L-ornithyl)-L-glutamate aminotransferase: Halxa_1381.
(5) LysW-L-ornithine => L-Ornithine. LysW-L-ornithine + H2O <=> L-Ornithine + alpha-Aminoadipate carrier protein LysW (R10933, EC 3.5.1.132). Catalysed by [amino group carrier protein]-lysine/ornithine hydrolase: Halxa_1382.

Isoleucine biosynthesis, pyruvate => 2-oxobutanoate (module M00535, complete in this genome)
(1) Pyruvate => (R)-2-Methylmalate. Acetyl-CoA + Pyruvate + H2O <=> (R)-2-Methylmalate + CoA (R07399, EC 2.3.3.21). Catalysed by (R)-citramalate synthase: Halxa_0695.
(2) (R)-2-Methylmalate => 2-Methylmaleate. (R)-2-Methylmalate <=> 2-Methylmaleate + H2O (R03896, EC 4.2.1.35). Catalysed by 3-isopropylmalate/(R)-2-methylmalate dehydratase large subunit: Halxa_2396; 3-isopropylmalate/(R)-2-methylmalate dehydratase small subunit: Halxa_2397.
(3) 2-Methylmaleate => D-erythro-3-Methylmalate. 2-Methylmaleate + H2O <=> D-erythro-3-Methylmalate (R03898, EC 4.2.1.35). Catalysed by 3-isopropylmalate/(R)-2-methylmalate dehydratase large subunit: Halxa_2396; 3-isopropylmalate/(R)-2-methylmalate dehydratase small subunit: Halxa_2397.
(4) D-erythro-3-Methylmalate => 2-Oxobutanoate. 2-Oxobutanoate + CO2 + NADH + H+ <=> D-erythro-3-Methylmalate + NAD+ (R00994, EC 1.1.1.85). Catalysed by 3-isopropylmalate dehydrogenase: Halxa_2400.

Citrate cycle, first carbon oxidation, oxaloacetate => 2-oxoglutarate (module M00010, complete in this genome)
(1) Oxaloacetate + Acetyl-CoA => Citrate. Citrate + CoA <=> Acetyl-CoA + H2O + Oxaloacetate (R00351, EC 2.3.3.5). Catalysed by 2-methylcitrate synthase: Halxa_1974.
(2) Citrate => Isocitrate. Citrate <=> cis-Aconitate + H2O (R01325, EC 4.2.1.3). Catalysed by aconitate hydratase A / 2-methylisocitrate dehydratase: Halxa_3558. Then: Isocitrate <=> cis-Aconitate + H2O (R01900, EC 4.2.1.3). Catalysed by aconitate hydratase A / 2-methylisocitrate dehydratase: Halxa_3558. Alternatively: Citrate <=> Isocitrate (R01324, EC 4.2.1.3). Catalysed by aconitate hydratase A / 2-methylisocitrate dehydratase: Halxa_3558.
(3) Isocitrate => 2-Oxoglutarate. Isocitrate + NADP+ <=> Oxalosuccinate + NADPH + H+ (R01899, EC 1.1.1.42). Catalysed by isocitrate dehydrogenase: Halxa_1851. Then: Oxalosuccinate <=> 2-Oxoglutarate + CO2 (R00268, EC 1.1.1.42). Catalysed by isocitrate dehydrogenase: Halxa_1851. Alternatively: Isocitrate + NADP+ <=> 2-Oxoglutarate + CO2 + NADPH + H+ (R00267, EC 1.1.1.42). Catalysed by isocitrate dehydrogenase: Halxa_1851.

Arginine biosynthesis, ornithine => arginine (module M00844, complete in this genome)
(1) Carbamoyl phosphate + L-Ornithine => L-Citrulline. Carbamoyl phosphate + L-Ornithine <=> Orthophosphate + L-Citrulline (R01398, EC 2.1.3.3). Catalysed by ornithine carbamoyltransferase: Halxa_1383.
(2) L-Citrulline + L-Aspartate => N-(L-Arginino)succinate. ATP + L-Citrulline + L-Aspartate <=> AMP + Diphosphate + N-(L-Arginino)succinate (R01954, EC 6.3.4.5). Catalysed by argininosuccinate synthase: Halxa_1375.
(3) N-(L-Arginino)succinate => L-Arginine + Fumarate. N-(L-Arginino)succinate <=> Fumarate + L-Arginine (R01086, EC 4.3.2.1). Catalysed by argininosuccinate lyase: Halxa_1376.

Cysteine biosynthesis, serine => cysteine (module M00021, complete in this genome)
(1) L-Serine => O-Acetyl-L-serine. L-Serine + Acetyl-CoA <=> O-Acetyl-L-serine + CoA (R00586, EC 2.3.1.30). Catalysed by serine O-acetyltransferase: Halxa_1457.
(2) O-Acetyl-L-serine + Hydrogen sulfide => L-Cysteine. O-Acetyl-L-serine + Hydrogen sulfide <=> L-Cysteine + Acetate (R00897, EC 2.5.1.47). Catalysed by cysteine synthase: Halxa_3102.

Cysteine biosynthesis, homocysteine + serine => cysteine (module M00338, complete in this genome)
(1) L-Serine + L-Homocysteine => L-Cystathionine. L-Serine + L-Homocysteine <=> L-Cystathionine + H2O (R01290, EC 4.2.1.22). Catalysed by cystathionine beta-synthase: Halxa_2345.
(2) L-Cystathionine => L-Cysteine. L-Cystathionine + H2O <=> L-Cysteine + Ammonia + 2-Oxobutanoate (R01001, EC 4.4.1.1). Catalysed by cystathionine gamma-lyase: Halxa_0671, Halxa_4076.

Lysine biosynthesis, succinyl-DAP pathway, aspartate => lysine (module M00016, partly present)
(1) L-Aspartate => 4-Phospho-L-aspartate. Reaction R00480 (Halxa_1427), as in step 1 of module M00018.
(2) 4-Phospho-L-aspartate => L-Aspartate 4-semialdehyde. Reaction R02291 (Halxa_1109), as in step 2 of module M00018.
(3) L-Aspartate 4-semialdehyde => (2S,4S)-4-Hydroxy-2,3,4,5-tetrahydrodipicolinate. L-Aspartate 4-semialdehyde + Pyruvate <=> (2S,4S)-4-Hydroxy-2,3,4,5-tetrahydrodipicolinate + H2O (R10147, EC 4.3.3.7). Catalysed by 4-hydroxy-tetrahydrodipicolinate synthase: Halxa_0387, Halxa_0393, Halxa_2109, Halxa_3660.
(4) (2S,4S)-4-Hydroxy-2,3,4,5-tetrahydrodipicolinate => 2,3,4,5-Tetrahydrodipicolinate. 2,3,4,5-Tetrahydrodipicolinate + NAD+ + H2O <=> (2S,4S)-4-Hydroxy-2,3,4,5-tetrahydrodipicolinate + NADH + H+ (R04198, EC 1.17.1.8). Catalysed by 4-hydroxy-tetrahydrodipicolinate reductase: Halxa_3659. Alternatively: 2,3,4,5-Tetrahydrodipicolinate + NADP+ + H2O <=> (2S,4S)-4-Hydroxy-2,3,4,5-tetrahydrodipicolinate + NADPH + H+ (R04199, EC 1.17.1.8). Catalysed by 4-hydroxy-tetrahydrodipicolinate reductase: Halxa_3659.
(5) 2,3,4,5-Tetrahydrodipicolinate => N-Succinyl-2-L-amino-6-oxoheptanedioate. Succinyl-CoA + 2,3,4,5-Tetrahydrodipicolinate + H2O <=> CoA + N-Succinyl-2-L-amino-6-oxoheptanedioate (R04365, EC 2.3.1.117). Catalysed by 2,3,4,5-tetrahydropyridine-2,6-dicarboxylate N-succinyltransferase: Halxa_3658.
(6) N-Succinyl-2-L-amino-6-oxoheptanedioate => N-Succinyl-LL-2,6-diaminoheptanedioate. Reaction R04475. No gene is listed for this step.
(7) N-Succinyl-LL-2,6-diaminoheptanedioate => LL-2,6-Diaminoheptanedioate. N-Succinyl-LL-2,6-diaminoheptanedioate + H2O <=> Succinate + LL-2,6-Diaminoheptanedioate (R02734, EC 3.5.1.18). Catalysed by succinyl-diaminopimelate desuccinylase: Halxa_0155, Halxa_3655.
(8) LL-2,6-Diaminoheptanedioate => meso-2,6-Diaminoheptanedioate. Reaction R02735. No gene is listed for this step.
(9) meso-2,6-Diaminoheptanedioate => L-Lysine. meso-2,6-Diaminoheptanedioate <=> L-Lysine + CO2 (R00451, EC 4.1.1.20). Catalysed by diaminopimelate decarboxylase: Halxa_3656.

Methionine biosynthesis, aspartate => homoserine => methionine (module M00017, partly present)
(1) L-Aspartate => 4-Phospho-L-aspartate. Reaction R00480 (Halxa_1427), as in step 1 of module M00018.
(2) 4-Phospho-L-aspartate => L-Aspartate 4-semialdehyde. Reaction R02291 (Halxa_1109), as in step 2 of module M00018.
(3) L-Aspartate 4-semialdehyde => L-Homoserine. Reaction R01773 (Halxa_3825), as in step 3 of module M00018. Alternatively: Reaction R01775 (Halxa_3825), as in step 3 of module M00018.
(4) L-Homoserine => O-Succinyl-L-homoserine. Succinyl-CoA + L-Homoserine <=> CoA + O-Succinyl-L-homoserine (R01777, EC 2.3.1.46). Catalysed by homoserine O-acetyltransferase/O-succinyltransferase: Halxa_1172.
(5) O-Succinyl-L-homoserine => L-Cystathionine. Reaction R03260. No gene is listed for this step.
(6) From the product of step 3: L-Homoserine => O-Phospho-L-homoserine. Reaction R01771 (Halxa_2077), as in step 4 of module M00018.
(7) O-Phospho-L-homoserine => L-Cystathionine. Reaction R13363. No gene is listed for this step.
(8) L-Cystathionine => L-Homocysteine. Reaction R01286. No gene is listed for this step.
(9) L-Homocysteine => L-Methionine. 5-Methyltetrahydropteroyltri-L-glutamate + L-Homocysteine <=> Tetrahydropteroyltri-L-glutamate + L-Methionine (R04405, EC 2.1.1.14). Catalysed by 5-methyltetrahydropteroyltriglutamate--homocysteine methyltransferase: Halxa_0632, Halxa_4065, Halxa_4066.

Shikimate pathway, phosphoenolpyruvate + erythrose-4P => chorismate (module M00022, partly present)
(1) Phosphoenolpyruvate + D-Erythrose 4-phosphate => 2-Dehydro-3-deoxy-D-arabino-heptonate 7-phosphate. Reaction R01826. No gene is listed for this step.
(2) 2-Dehydro-3-deoxy-D-arabino-heptonate 7-phosphate => 3-Dehydroquinate. Reaction R03083. No gene is listed for this step.
(3) 3-Dehydroquinate => 3-Dehydroshikimate. 3-Dehydroquinate <=> 3-Dehydroshikimate + H2O (R03084, EC 4.2.1.10). Catalysed by 3-dehydroquinate dehydratase I: Halxa_4004.
(4) 3-Dehydroshikimate => Shikimate. Shikimate + NADP+ <=> 3-Dehydroshikimate + NADPH + H+ (R02413, EC 1.1.1.25). Catalysed by shikimate dehydrogenase: Halxa_3969.
(5) Shikimate => Shikimate 3-phosphate. ATP + Shikimate <=> ADP + Shikimate 3-phosphate (R02412, EC 2.7.1.71). Catalysed by shikimate kinase: Halxa_2985.
(6) Shikimate 3-phosphate => 5-O-(1-Carboxyvinyl)-3-phosphoshikimate. Phosphoenolpyruvate + Shikimate 3-phosphate <=> Orthophosphate + 5-O-(1-Carboxyvinyl)-3-phosphoshikimate (R03460, EC 2.5.1.19). Catalysed by 3-phosphoshikimate 1-carboxyvinyltransferase: Halxa_2828.
(7) 5-O-(1-Carboxyvinyl)-3-phosphoshikimate => Chorismate. 5-O-(1-Carboxyvinyl)-3-phosphoshikimate <=> Chorismate + Orthophosphate (R01714, EC 4.2.3.5). Catalysed by chorismate synthase: Halxa_2825.

Lysine biosynthesis, mediated by LysW, 2-aminoadipate => lysine (module M00031, partly present)
(1) L-2-Aminoadipate => LysW-gamma-L-alpha-aminoadipate. Reaction R09775. No gene is listed for this step.
(2) LysW-gamma-L-alpha-aminoadipate => LysW-gamma-L-alpha-aminoadipyl 6-phosphate. LysW-gamma-L-alpha-aminoadipate + ATP <=> LysW-gamma-L-alpha-aminoadipyl 6-phosphate + ADP (R09776, EC 2.7.2.17). Catalysed by [amino group carrier protein]-L-2-aminoadipate/L-glutamate 6-kinase: Halxa_1380.
(3) LysW-gamma-L-alpha-aminoadipyl 6-phosphate => LysW-gamma-L-alpha-aminoadipate 6-semialdehyde. LysW-gamma-L-alpha-aminoadipyl 6-phosphate + NADPH + H+ <=> LysW-gamma-L-alpha-aminoadipate 6-semialdehyde + NADP+ + Orthophosphate (R09777, EC 1.2.1.103). Catalysed by [amino group carrier protein]-6-phospho-L-2-aminoadipate/5-phospho-L-glutamate reductase: Halxa_1379.
(4) LysW-gamma-L-alpha-aminoadipate 6-semialdehyde => LysW-gamma-L-lysine. LysW-gamma-L-alpha-aminoadipate 6-semialdehyde + L-Glutamate <=> LysW-gamma-L-lysine + 2-Oxoglutarate (R09778, EC 2.6.1.118). Catalysed by [amino-group carrier protein]-gamma-(L-lysyl/L-ornithyl)-L-glutamate aminotransferase: Halxa_1381.
(5) LysW-gamma-L-lysine => L-Lysine. LysW-gamma-L-lysine + H2O <=> L-Lysine + alpha-Aminoadipate carrier protein LysW (R09779, EC 3.5.1.130). Catalysed by [amino group carrier protein]-lysine/ornithine hydrolase: Halxa_1382.

Phenylalanine biosynthesis, chorismate => phenylpyruvate => phenylalanine (module M00024, partly present)
(1) Chorismate <=> Prephenate (R01715, EC 5.4.99.5). Catalysed by chorismate mutase: Halxa_2986.
(2) Prephenate => Phenylpyruvate. Prephenate <=> Phenylpyruvate + H2O + CO2 (R01373, EC 4.2.1.51). Catalysed by prephenate dehydratase: Halxa_1161.
(3) Phenylpyruvate => L-Phenylalanine. L-Phenylalanine + 2-Oxoglutarate <=> Phenylpyruvate + L-Glutamate (R00694, EC 2.6.1.1, 2.6.1.9). Catalysed by aspartate aminotransferase: Halxa_2643, Halxa_3831, Halxa_4235; histidinol-phosphate aminotransferase: Halxa_2505.

Tyrosine biosynthesis, chorismate => HPP => tyrosine (module M00025, partly present)
(1) Chorismate => Prephenate. Reaction R01715 (Halxa_2986), as in step 1 of module M00024.
(2) Prephenate => 3-(4-Hydroxyphenyl)pyruvate. Prephenate + NAD+ <=> 3-(4-Hydroxyphenyl)pyruvate + CO2 + NADH + H+ (R01728, EC 1.3.1.12). Catalysed by prephenate dehydrogenase: Halxa_2837.
(3) 3-(4-Hydroxyphenyl)pyruvate => L-Tyrosine. L-Tyrosine + 2-Oxoglutarate <=> 3-(4-Hydroxyphenyl)pyruvate + L-Glutamate (R00734, EC 2.6.1.1, 2.6.1.9). Catalysed by aspartate aminotransferase: Halxa_2643, Halxa_3831, Halxa_4235; histidinol-phosphate aminotransferase: Halxa_2505.

Serine biosynthesis, glycerate-3P => serine (module M00020, partly present)
(1) 3-Phospho-D-glycerate <=> 3-Phosphonooxypyruvate. 3-Phospho-D-glycerate + NAD+ <=> 3-Phosphonooxypyruvate + NADH + H+ (R01513, EC 1.1.1.95). Catalysed by D-3-phosphoglycerate dehydrogenase / 2-oxoglutarate reductase: Halxa_1206.
(2) 3-Phosphonooxypyruvate <=> O-Phospho-L-serine. Reaction R04173. No gene is listed for this step.
(3) O-Phospho-L-serine => L-Serine. O-Phospho-L-serine + H2O <=> L-Serine + Orthophosphate (R00582, EC 3.1.3.3). Catalysed by phosphoserine phosphatase: Halxa_1204.

Further reactions
* N-Acetyl-L-citrulline => L-Citrulline. N-Acetyl-L-citrulline + H2O <=> Acetate + L-Citrulline (R09107, EC 3.5.1.16). Catalysed by acetylornithine deacetylase: Halxa_3448.
* L-Threonine => 2-Oxobutanoate. L-Threonine <=> 2-Oxobutanoate + Ammonia (R00996, EC 4.3.1.19). Catalysed by threonine dehydratase: Halxa_0599, Halxa_1397, Halxa_1978.
* L-Methionine => S-Adenosyl-L-methionine. Orthophosphate + Diphosphate + S-Adenosyl-L-methionine <=> ATP + L-Methionine + H2O (R00177, EC 2.5.1.6). Catalysed by S-adenosylmethionine synthetase: Halxa_3189.
* L-Homocysteine => L-Cystathionine. O-Acetyl-L-serine + L-Homocysteine <=> L-Cystathionine + Acetate (R10305, EC 2.5.1.134). Catalysed by cystathionine beta-synthase (O-acetyl-L-serine): Halxa_2901.
* N-Acetylornithine => L-Ornithine. N-Acetylornithine + H2O <=> Acetate + L-Ornithine (R00669, EC 3.5.1.16). Catalysed by acetylornithine deacetylase: Halxa_3448.
* L-Arginine => L-Ornithine + Urea. L-Arginine + H2O <=> L-Ornithine + Urea (R00551, EC 3.5.3.1). Catalysed by arginase: Halxa_0924.
* D-Fructose 1,6-bisphosphate <=> D-Glyceraldehyde 3-phosphate. D-Fructose 1,6-bisphosphate <=> Glycerone phosphate + D-Glyceraldehyde 3-phosphate (R01068, EC 4.1.2.13). Catalysed by fructose-bisphosphate aldolase, class I: Halxa_2647; fructose-bisphosphate aldolase / 2-amino-3,7-dideoxy-D-threo-hept-6-ulosonate synthase: Halxa_4013.
* L-Arogenate => L-Phenylalanine. L-Arogenate <=> L-Phenylalanine + H2O + CO2 (R00691, EC 4.2.1.51). Catalysed by prephenate dehydratase: Halxa_1161.
* D-Ribose 5-phosphate => 5-Phospho-alpha-D-ribose 1-diphosphate. ATP + D-Ribose 5-phosphate <=> AMP + 5-Phospho-alpha-D-ribose 1-diphosphate (R01049, EC 2.7.6.1). Catalysed by ribose-phosphate pyrophosphokinase: Halxa_1216.
* L-Aspartate 4-semialdehyde => L-2,4-Diaminobutanoate. L-Glutamate + L-Aspartate 4-semialdehyde <=> 2-Oxoglutarate + L-2,4-Diaminobutanoate (R06977, EC 2.6.1.76). Catalysed by diaminobutyrate-2-oxoglutarate transaminase: Halxa_0607.
* 3-Methyl-2-oxobutanoic acid => alpha-Isopropylmalate. alpha-Isopropylmalate + CoA <=> Acetyl-CoA + 3-Methyl-2-oxobutanoic acid + H2O (R01213, EC 2.3.3.13). Catalysed by 2-isopropylmalate synthase: Halxa_2391.
* alpha-Isopropylmalate => (2R,3S)-3-Isopropylmalate. (2R,3S)-3-Isopropylmalate <=> alpha-Isopropylmalate (R10170, EC 4.2.1.33). Catalysed by 3-isopropylmalate/(R)-2-methylmalate dehydratase large subunit: Halxa_2396; 3-isopropylmalate/(R)-2-methylmalate dehydratase small subunit: Halxa_2397.
* (2R,3S)-3-Isopropylmalate => 4-Methyl-2-oxopentanoate. (2R,3S)-3-Isopropylmalate + NAD+ <=> 4-Methyl-2-oxopentanoate + CO2 + NADH + H+ (R10052, EC 1.1.1.85). Catalysed by 3-isopropylmalate dehydrogenase: Halxa_2400.
* L-Aspartate <=> Oxaloacetate. L-Aspartate + 2-Oxoglutarate <=> Oxaloacetate + L-Glutamate (R00355, EC 2.6.1.1). Catalysed by aspartate aminotransferase: Halxa_2643, Halxa_3831, Halxa_4235.
* L-Aspartate => L-Asparagine. ATP + L-Aspartate + L-Glutamine + H2O <=> AMP + Diphosphate + L-Asparagine + L-Glutamate (R00578, EC 6.3.5.4). Catalysed by asparagine synthase (glutamine-hydrolysing): Halxa_0329, Halxa_2346, Halxa_3269.
* L-Glutamate => L-Glutamine. ATP + L-Glutamate + Ammonia <=> ADP + Orthophosphate + L-Glutamine (R00253, EC 6.3.1.2). Catalysed by glutamine synthetase: Halxa_2030, Halxa_2966.
* L-Threonine <=> Glycine. L-Threonine <=> Glycine + Acetaldehyde (R00751, EC 4.1.2.48). Catalysed by threonine aldolase: Halxa_1362.
* Glycine <=> L-Serine. 5,10-Methylenetetrahydrofolate + Glycine + H2O <=> Tetrahydrofolate + L-Serine (R00945, EC 2.1.2.1). Catalysed by glycine hydroxymethyltransferase: Halxa_1395, Halxa_3127.
* L-Serine => Pyruvate. L-Serine <=> Pyruvate + Ammonia (R00220, EC 4.3.1.19). Catalysed by threonine dehydratase: Halxa_0599, Halxa_1397, Halxa_1978.
* O-Phospho-L-serine => L-Cysteine. O-Phospho-L-serine + Hydrogen sulfide <=> L-Cysteine + Orthophosphate (R07274, EC 2.5.1.47). Catalysed by cysteine synthase: Halxa_3102.
* L-Histidinol => L-Histidine. L-Histidinol + 2 NAD+ + H2O <=> L-Histidine + 2 NADH + 2 H+ (R01158, EC 1.1.1.23). Catalysed by histidinol dehydrogenase: Halxa_3388.
* L-Leucine <=> 4-Methyl-2-oxopentanoate. L-Leucine + 2-Oxoglutarate <=> 4-Methyl-2-oxopentanoate + L-Glutamate (R01090, EC 2.6.1.42). Catalysed by branched-chain amino acid aminotransferase: Halxa_2280, Halxa_3973.

Modules complete in this genome
* Valine/isoleucine biosynthesis, pyruvate => valine / 2-oxobutanoate => isoleucine (M00019)
* Cysteine biosynthesis, serine => cysteine (M00021)
* Tryptophan biosynthesis, chorismate => tryptophan (M00023)
* Histidine biosynthesis, PRPP => histidine (M00026)
* Cysteine biosynthesis, homocysteine + serine => cysteine (M00338)
* Citrate cycle, first carbon oxidation, oxaloacetate => 2-oxoglutarate (M00010)
* Glycolysis, core module involving three-carbon compounds (M00002)
* PRPP biosynthesis, ribose-5P => PRPP (M00005)
* Threonine biosynthesis, aspartate => homoserine => threonine (M00018)
* Ornithine biosynthesis, mediated by LysW, glutamate => ornithine (M00763)
* Isoleucine biosynthesis, pyruvate => 2-oxobutanoate (M00535)
* Isoleucine biosynthesis, threonine => 2-oxobutanoate => isoleucine (M00570)
* Leucine biosynthesis, 2-oxoisovalerate => 2-oxoisocaproate (M00432)
* Arginine biosynthesis, ornithine => arginine (M00844)
